One subsystem of Aliivibrio_sp_A10_bc56_testmultiplegenomes (TheMEMOLab/SalmonMicrobialGenomeAtlas_SMGA), a genome-scale metabolic model of an organism or community that the file does not name: 17 reactions and 28 genes.
The model file names no subsystems; reactions are grouped by the subsystem or pathway that their identifiers have in BiGG, VMH, KEGG or MetaCyc, so a group may be only a fragment of its pathway.

- ATP + Oxaloacetate -> ADP + CO2 + Phosphoenolpyruvate in the cytosol. ATP oxaloacetate carboxy lyase transphosphorylatingphosphoenolpyruvate forming (EC 4.1.1.49), encoded by Aliivibrio_sp._A10_bc56__testmultiplegenomes.RAST.CDS.976.
- H+ + ADP + Phosphoenolpyruvate -> ATP + Pyruvate in the cytosol. ATP pyruvate 2 O phosphotransferase (EC 2.7.1.40), encoded by Aliivibrio_sp._A10_bc56__testmultiplegenomes.RAST.CDS.748 or Aliivibrio_sp._A10_bc56__testmultiplegenomes.RAST.CDS.3272.
- H+ + Pyruvate + Thiamine diphosphate -> CO2 + Hydroxy ethyl Thiamin diphosphate in the cytosol. pyruvate thiamin diphosphate acetaldehydetransferase decarboxylating (EC 1.2.4.1, 2.2.1.6, 4.1.1.1), encoded by ((Aliivibrio_sp._A10_bc56__testmultiplegenomes.RAST.CDS.751 or Aliivibrio_sp._A10_bc56__testmultiplegenomes.RAST.CDS.1055) and (Aliivibrio_sp._A10_bc56__testmultiplegenomes.RAST.CDS.752 or Aliivibrio_sp._A10_bc56__testmultiplegenomes.RAST.CDS.1054)) or Aliivibrio_sp._A10_bc56__testmultiplegenomes.RAST.CDS.1469.
- Hydroxy ethyl Thiamin diphosphate + Lipoamide -> Thiamine diphosphate + S-Acetyldihydrolipoamide in the cytosol. R03270 (EC 1.2.4.1), encoded by Aliivibrio_sp._A10_bc56__testmultiplegenomes.RAST.CDS.1469.
- Coenzyme A + S-Acetyldihydrolipoamide -> Acetyl-CoA + Dihydrolipoamide in the cytosol. acetyl CoA enzyme N6 dihydrolipoyllysine S acetyltransferase (EC 2.3.1.12), encoded by Aliivibrio_sp._A10_bc56__testmultiplegenomes.RAST.CDS.1470.
- D-Glycerate 2-phosphate <-> H2O + Phosphoenolpyruvate in the cytosol. 2 phospho D glycerate hydro lyase phosphoenolpyruvate forming (EC 4.2.1.11), encoded by Aliivibrio_sp._A10_bc56__testmultiplegenomes.RAST.CDS.546.
- Nicotinamide adenine dinucleotide + Ethanol <-> H+ + Nicotinamide adenine dinucleotide - reduced + Acetaldehyde in the cytosol. ethanol NAD plus oxidoreductase (EC 1.1.1.1, 1.1.1.71), encoded by Aliivibrio_sp._A10_bc56__testmultiplegenomes.RAST.CDS.4131 or Aliivibrio_sp._A10_bc56__testmultiplegenomes.RAST.CDS.4133 or Aliivibrio_sp._A10_bc56__testmultiplegenomes.RAST.CDS.2280 or Aliivibrio_sp._A10_bc56__testmultiplegenomes.RAST.CDS.2193 or Aliivibrio_sp._A10_bc56__testmultiplegenomes.RAST.CDS.2006.
- H2O + Nicotinamide adenine dinucleotide + Acetaldehyde -> 2 H+ + Nicotinamide adenine dinucleotide - reduced + Acetate in the cytosol. Acetaldehyde NAD plus oxidoreductase (EC 1.2.1.3, 1.2.1.5), encoded by Aliivibrio_sp._A10_bc56__testmultiplegenomes.RAST.CDS.170 or Aliivibrio_sp._A10_bc56__testmultiplegenomes.RAST.CDS.2190.
- ATP + Coenzyme A + Acetate -> H+ + Diphosphate + AMP + Acetyl-CoA in the cytosol. Acetate CoA ligase AMP forming (EC 6.2.1.1), encoded by Aliivibrio_sp._A10_bc56__testmultiplegenomes.RAST.CDS.872.
- H2O + Nicotinamide adenine dinucleotide phosphate + Acetaldehyde -> 2 H+ + Nicotinamide adenine dinucleotide phosphate - reduced + Acetate in the cytosol. Acetaldehyde NADP plus oxidoreductase (EC 1.2.1.3, 1.2.1.4, 1.2.1.5), encoded by Aliivibrio_sp._A10_bc56__testmultiplegenomes.RAST.CDS.1863 or Aliivibrio_sp._A10_bc56__testmultiplegenomes.RAST.CDS.1756.
- D-Glucose 1-phosphate <-> D-Glucose 6-phosphate in the cytosol. alpha D Glucose 1 phosphate 1 6 phosphomutase (EC 5.4.2.2, 5.4.2.5), encoded by Aliivibrio_sp._A10_bc56__testmultiplegenomes.RAST.CDS.1893.
- Glyceraldehyde 3-phosphate <-> Dihydroxyacetone phosphate in the cytosol. D glyceraldehyde 3 phosphate aldose ketose isomerase (EC 5.3.1.1), encoded by Aliivibrio_sp._A10_bc56__testmultiplegenomes.RAST.CDS.1265.
- Phosphate + Nicotinamide adenine dinucleotide + Glyceraldehyde 3-phosphate <-> H+ + Nicotinamide adenine dinucleotide - reduced + 3-Phospho-D-glyceroyl phosphate in the cytosol. D glyceraldehyde 3 phosphate NAD plus oxidoreductase phosphorylating (EC 1.2.1.12, 1.2.1.59), encoded by Aliivibrio_sp._A10_bc56__testmultiplegenomes.RAST.CDS.1999 or Aliivibrio_sp._A10_bc56__testmultiplegenomes.RAST.CDS.858.
- ATP + 3-Phospho-D-glycerate <-> ADP + 3-Phospho-D-glyceroyl phosphate in the cytosol. ATP 3 phospho D glycerate 1 phosphotransferase (EC 2.7.2.3), encoded by Aliivibrio_sp._A10_bc56__testmultiplegenomes.RAST.CDS.613.
- D-Glycerate 2-phosphate <-> 3-Phospho-D-glycerate in the cytosol. 2 Phospho D glycerate 2 3 phosphomutase (EC 5.4.2.1, 5.4.2.11, 5.4.2.12), encoded by Aliivibrio_sp._A10_bc56__testmultiplegenomes.RAST.CDS.1260.
- D-Glucose <-> glc_bD in the cytosol. D glucose 1 epimerase (EC 5.1.3.3), encoded by Aliivibrio_sp._A10_bc56__testmultiplegenomes.RAST.CDS.3693.
- Beta D glucose 6 phosphate <-> D-Fructose 6-phosphate in the cytosol. beta D Glucose 6 phosphate ketol isomerase (EC 5.3.1.9), encoded by Aliivibrio_sp._A10_bc56__testmultiplegenomes.RAST.CDS.1359.

Subsystem: Glycolysis / Gluconeogenesis